A KEGG organism pathway
Organism: Sordaria macrospora (Eukaryotes > Fungi > Ascomycetes > Sordariomycetes) (part 3 of 3)
The steps and any description are KEGG's general ones. This genome's genes are matched to them by orthology.

Further reactions
- L-Glutamate 5-semialdehyde <=> L-Glutamyl 5-phosphate. L-Glutamate 5-semialdehyde + Orthophosphate + NADP+ <=> L-Glutamyl 5-phosphate + NADPH + H+ (R03313, EC 1.2.1.41). Catalysed by glutamate-5-semialdehyde dehydrogenase: SMAC4_08386 (10801228), SMAC_08386.
- N-Acetyl-L-glutamate 5-semialdehyde <=> N-Acetyl-L-glutamate 5-phosphate. N-Acetyl-L-glutamate 5-semialdehyde + Orthophosphate + NADP+ <=> N-Acetyl-L-glutamate 5-phosphate + NADPH + H+ (R03443, EC 1.2.1.38). Catalysed by N-acetyl-gamma-glutamyl-phosphate reductase / acetylglutamate kinase: SMAC4_01258, SMAC_01258.
- L-Ornithine <=> Putrescine. L-Ornithine <=> Putrescine + CO2 (R00670, EC 4.1.1.17). Catalysed by ornithine decarboxylase: SMAC4_03967 (10805573), SMAC_03967.
- N-Methylputrescine <=> 1-Methylpyrrolinium. N-Methylputrescine + Oxygen + H+ <=> 1-Methylpyrrolinium + Hydrogen peroxide + Ammonia (R04027, EC 1.4.3.21). Catalysed by primary-amine oxidase: SMAC4_08598, SMAC4_05665, SMAC4_00731, SMAC_00731, SMAC_05665, SMAC_08598.
- S-Adenosylmethioninamine + Putrescine <=> Spermidine. S-Adenosylmethioninamine + Putrescine <=> 5'-Methylthioadenosine + Spermidine (R01920, EC 2.5.1.16). Catalysed by spermidine synthase: SMAC4_06606 (10803517), SMAC_06606.
- sn-Glycerol 3-phosphate <=> Glycerone phosphate. sn-Glycerol 3-phosphate + NAD+ <=> Glycerone phosphate + NADH + H+ (R00842, EC 1.1.1.8). Catalysed by glycerol-3-phosphate dehydrogenase (NAD+): SMAC4_01427 (10810219), SMAC_01427.
- sn-Glycerol 3-phosphate <=> Glycerone phosphate. sn-Glycerol 3-phosphate + FAD <=> Glycerone phosphate + FADH2 (R00848, EC 1.1.5.3). Catalysed by glycerol-3-phosphate dehydrogenase: SMAC4_04171 (10804126), SMAC_04171.
- sn-Glycerol 3-phosphate <=> 1-Acyl-sn-glycerol 3-phosphate. sn-Glycerol 3-phosphate + Acyl-CoA <=> 1-Acyl-sn-glycerol 3-phosphate + CoA (R00851, EC 2.3.1.15). Catalysed by glycerol-3-phosphate O-acyltransferase / dihydroxyacetone phosphate acyltransferase: SMAC4_07913 (10808174), SMAC_07913.
- D-Ribulose 5-phosphate <=> D-Xylulose 5-phosphate (R01529, EC 5.1.3.1). Catalysed by ribulose-phosphate 3-epimerase: SMAC4_00452 (10809489), SMAC_00452.
- 4-Hydroxy-3-polyprenylbenzoate <=> 3,4-Dihydroxy-5-polyprenylbenzoate. 4-Hydroxy-3-polyprenylbenzoate + 2 Reduced [2Fe-2S] ferredoxin + Oxygen + 2 H+ <=> 3,4-Dihydroxy-5-polyprenylbenzoate + 2 Oxidized [2Fe-2S] ferredoxin + H2O (R08770, EC 1.14.15.45). Catalysed by 4-hydroxy-3-polyprenylbenzoate 5-hydroxylase / 2-methoxy-6-polyprenylphenol 4-hydroxylase: SMAC4_05826 (10803667), SMAC_05826.
- 3,4-Dihydroxy-5-polyprenylbenzoate <=> 3-Methoxy-4-hydroxy-5-polyprenylbenzoate. 3,4-Dihydroxy-5-polyprenylbenzoate + S-Adenosyl-L-methionine <=> 3-Methoxy-4-hydroxy-5-polyprenylbenzoate + S-Adenosyl-L-homocysteine (R08771, EC 2.1.1.114). Catalysed by polyprenyldihydroxybenzoate methyltransferase / 3-demethylubiquinol 3-O-methyltransferase: SMAC4_07908 (10808182), SMAC_07908.
- 3-Methoxy-4-hydroxy-5-polyprenylbenzoate <=> 2-Polyprenyl-6-methoxyphenol. 3-Methoxy-4-hydroxy-5-polyprenylbenzoate <=> 2-Polyprenyl-6-methoxyphenol + CO2 (R08772, EC 4.1.1.130). Catalysed by 4-hydroxy-3-methoxy-5-polyprenylbenzoate decarboxylase: SMAC4_09067 (10801360), SMAC_09067.
- 2-Polyprenyl-6-methoxyphenol <=> 2-Polyprenyl-6-methoxy-1,4-benzoquinone. 2-Polyprenyl-6-methoxyphenol + Oxygen <=> 2-Polyprenyl-6-methoxy-1,4-benzoquinone + H2O (R08773, EC 1.14.13.-). Catalysed by 4-hydroxy-3-polyprenylbenzoate 5-hydroxylase / 2-methoxy-6-polyprenylphenol 4-hydroxylase: SMAC4_05826, SMAC_05826.
- 2-Polyprenyl-6-methoxy-1,4-benzoquinone <=> 2-Polyprenyl-3-methyl-6-methoxy-1,4-benzoquinone. 2-Polyprenyl-6-methoxy-1,4-benzoquinone + S-Adenosyl-L-methionine <=> 2-Polyprenyl-3-methyl-6-methoxy-1,4-benzoquinone + S-Adenosyl-L-homocysteine (R08774). Catalysed by 2-methoxy-6-polyprenyl-1,4-benzoquinol methylase: SMAC4_00682, SMAC_00682.
- 2-Polyprenyl-3-methyl-6-methoxy-1,4-benzoquinone <=> 2-Polyprenyl-3-methyl-5-hydroxy-6-methoxy-1,4-benzoquinone. 2-Polyprenyl-3-methyl-6-methoxy-1,4-benzoquinone + Reduced acceptor + Oxygen <=> 2-Polyprenyl-3-methyl-5-hydroxy-6-methoxy-1,4-benzoquinone + Acceptor + H2O (R08775, EC 1.14.13.-). Catalysed by 3-demethoxyubiquinol 3-hydroxylase: SMAC_06128.
- 2-Polyprenyl-3-methyl-5-hydroxy-6-methoxy-1,4-benzoquinone <=> Ubiquinone. 2-Polyprenyl-3-methyl-5-hydroxy-6-methoxy-1,4-benzoquinone + S-Adenosyl-L-methionine <=> Ubiquinone + S-Adenosyl-L-homocysteine (R08781, EC 2.1.1.64). Catalysed by polyprenyldihydroxybenzoate methyltransferase / 3-demethylubiquinol 3-O-methyltransferase: SMAC4_07908, SMAC_07908.
- 2-Polyprenyl-3-methyl-6-methoxy-1,4-benzoquinone <=> 2-Polyprenyl-3-methyl-5-hydroxy-6-methoxy-1,4-benzoquinone. 2-Polyprenyl-3-methyl-6-methoxy-1,4-benzoquinone + NADH + Oxygen <=> 2-Polyprenyl-3-methyl-5-hydroxy-6-methoxy-1,4-benzoquinone + NAD+ + H2O (R13408, EC 1.14.13.253). Catalysed by 3-demethoxyubiquinone 3-hydroxylase (NADH): SMAC4_06128 (10802162).
- D-Fructose 6-phosphate <=> D-Fructose 1,6-bisphosphate. ATP + D-Fructose 6-phosphate <=> ADP + D-Fructose 1,6-bisphosphate (R00756, EC 2.7.1.11). Catalysed by 6-phosphofructokinase 1: SMAC4_01314 (10810111), SMAC_01314.
- D-Fructose 1,6-bisphosphate <=> Glycerone phosphate + D-Glyceraldehyde 3-phosphate (R01068, EC 4.1.2.13). Catalysed by fructose-bisphosphate aldolase, class II: SMAC4_08213 (10804652), SMAC4_07347 (10805425), SMAC_07347, SMAC_08213.
- D-Glyceraldehyde 3-phosphate <=> Glycerone phosphate (R01015, EC 5.3.1.1). Catalysed by triosephosphate isomerase (TIM): SMAC4_07348 (10805426), SMAC4_02004 (10806440), SMAC_02004, SMAC_07348.
- D-Glyceraldehyde 3-phosphate <=> 3-Phospho-D-glyceroyl phosphate. D-Glyceraldehyde 3-phosphate + Orthophosphate + NAD+ <=> 3-Phospho-D-glyceroyl phosphate + NADH + H+ (R01061, EC 1.2.1.12). Catalysed by glyceraldehyde 3-phosphate dehydrogenase (phosphorylating): SMAC4_06203 (10802898), SMAC_06203.
- D-Glyceraldehyde 3-phosphate + D-Fructose 6-phosphate <=> D-Erythrose 4-phosphate + D-Xylulose 5-phosphate. D-Fructose 6-phosphate + D-Glyceraldehyde 3-phosphate <=> D-Erythrose 4-phosphate + D-Xylulose 5-phosphate (R01067, EC 2.2.1.1). Catalysed by transketolase: SMAC4_04018 (10805622), SMAC_04018.
- D-Glyceraldehyde 3-phosphate + Sedoheptulose 7-phosphate <=> D-Xylulose 5-phosphate + D-Ribose 5-phosphate. Sedoheptulose 7-phosphate + D-Glyceraldehyde 3-phosphate <=> D-Ribose 5-phosphate + D-Xylulose 5-phosphate (R01641, EC 2.2.1.1). Catalysed by transketolase: SMAC4_04018, SMAC_04018.
- D-Ribose 5-phosphate <=> 5-Phospho-alpha-D-ribose 1-diphosphate. ATP + D-Ribose 5-phosphate <=> AMP + 5-Phospho-alpha-D-ribose 1-diphosphate (R01049, EC 2.7.6.1). Catalysed by ribose-phosphate pyrophosphokinase: SMAC4_03966 (10805572), SMAC4_01739 (10806181), SMAC4_00772 (10807827), SMAC_00772, SMAC_01739, SMAC_02469, SMAC_03966.
- D-Ribose 5-phosphate <=> D-Ribulose 5-phosphate (R01056, EC 5.3.1.6). Catalysed by ribose 5-phosphate isomerase B: SMAC4_07349 (10805427), SMAC_07349.
- D-Glyceraldehyde 3-phosphate + Sedoheptulose 7-phosphate <=> D-Erythrose 4-phosphate + D-Fructose 6-phosphate. Sedoheptulose 7-phosphate + D-Glyceraldehyde 3-phosphate <=> D-Erythrose 4-phosphate + D-Fructose 6-phosphate (R08575, EC 2.2.1.2). Catalysed by transaldolase: SMAC4_05032 (10810570), SMAC_05032.
- D-Fructose 6-phosphate <=> D-Fructose 1,6-bisphosphate. D-Fructose 1,6-bisphosphate + H2O <=> D-Fructose 6-phosphate + Orthophosphate (R00762, EC 3.1.3.11). Catalysed by fructose-1,6-bisphosphatase I: SMAC4_03433 (10810770), SMAC_03433.
- L-2-Aminoadipate <=> 2-Oxoadipate. L-2-Aminoadipate + 2-Oxoglutarate <=> 2-Oxoadipate + L-Glutamate (R01939, EC 2.6.1.39). Catalysed by aromatic amino acid aminotransferase I / 2-aminoadipate transaminase: SMAC4_04612, SMAC_04612.
- 2-Oxoadipate <=> Glutaryl-CoA. 2-Oxoadipate + CoA + NAD+ <=> Glutaryl-CoA + CO2 + NADH + H+ (R01933, EC 1.2.1.-). Catalysed by dihydrolipoyl dehydrogenase: SMAC4_08297, SMAC_08297; 2-oxoglutarate dehydrogenase E2 component (dihydrolipoamide succinyltransferase): SMAC4_08326, SMAC_08326.
- Glutaryl-CoA <=> Crotonoyl-CoA. Glutaryl-CoA + Electron-transferring flavoprotein <=> Crotonoyl-CoA + Reduced electron-transferring flavoprotein + CO2 (R02488, EC 1.3.8.6). Catalysed by glutaryl-CoA dehydrogenase: SMAC4_08739 (10801782), SMAC_08739.
- L-2-Aminoadipate <=> L-2-Aminoadipate adenylate. L-2-Aminoadipate + ATP <=> L-2-Aminoadipate adenylate + Diphosphate (R03098, EC 1.2.1.95). Catalysed by L-2-aminoadipate reductase: SMAC4_01210 (10810014), SMAC_01210.
- L-2-Aminoadipate adenylate <=> alpha-Aminoadipoyl-S-acyl enzyme. L-2-Aminoadipate adenylate + Holo-Lys2 <=> alpha-Aminoadipoyl-S-acyl enzyme + AMP (R04863, EC 1.2.1.95). Catalysed by L-2-aminoadipate reductase: SMAC4_01210, SMAC_01210.
- alpha-Aminoadipoyl-S-acyl enzyme <=> L-2-Aminoadipate 6-semialdehyde. alpha-Aminoadipoyl-S-acyl enzyme + NADPH + H+ <=> L-2-Aminoadipate 6-semialdehyde + Holo-Lys2 + NADP+ (R04390, EC 1.2.1.95). Catalysed by L-2-aminoadipate reductase: SMAC4_01210, SMAC_01210.
- N6-(L-1,3-Dicarboxypropyl)-L-lysine <=> L-Lysine. N6-(L-1,3-Dicarboxypropyl)-L-lysine + NAD+ + H2O <=> L-Lysine + 2-Oxoglutarate + NADH + H+ (R00715, EC 1.5.1.7). Catalysed by saccharopine dehydrogenase (NAD+, L-lysine forming): SMAC_02849.
- L-2-Aminoadipate 6-semialdehyde <=> N6-(L-1,3-Dicarboxypropyl)-L-lysine. N6-(L-1,3-Dicarboxypropyl)-L-lysine + NADP+ + H2O <=> L-Glutamate + L-2-Aminoadipate 6-semialdehyde + NADPH + H+ (R02315, EC 1.5.1.10). Catalysed by saccharopine dehydrogenase (NADP+, L-glutamate forming): SMAC4_02595 (10809790), SMAC_02595.
- Cephalosporin C <=> (7R)-7-(5-Carboxy-5-oxopentanoyl)aminocephalosporinate. Cephalosporin C + H2O + Oxygen <=> (7R)-7-(5-Carboxy-5-oxopentanoyl)aminocephalosporinate + Ammonia + Hydrogen peroxide (R07400, EC 1.4.3.3). Catalysed by D-amino-acid oxidase: SMAC4_04682 (10803900), SMAC_04682.
- S-Adenosyl-L-methionine <=> S-Adenosylmethioninamine. S-Adenosyl-L-methionine + H+ <=> S-Adenosylmethioninamine + CO2 (R00178, EC 4.1.1.50). Catalysed by S-adenosylmethionine decarboxylase: SMAC4_03157 (10807064), SMAC_03157.
- L-Arginine <=> Urea + L-Ornithine. L-Arginine + H2O <=> L-Ornithine + Urea (R00551, EC 3.5.3.1). Catalysed by arginase: SMAC4_03556 (10808834), SMAC_03556.
- Prephenate <=> 3-(4-Hydroxyphenyl)pyruvate. Prephenate + NADP+ <=> 3-(4-Hydroxyphenyl)pyruvate + CO2 + NADPH + H+ (R01730, EC 1.3.1.13). Catalysed by prephenate dehydrogenase (NADP+): SMAC4_01902 (10806339), SMAC_01902.
- Isocitrate <=> 2-Oxoglutarate. Isocitrate + NAD+ <=> 2-Oxoglutarate + CO2 + NADH + H+ (R00709, EC 1.1.1.41). Catalysed by isocitrate dehydrogenase (NAD+): SMAC4_01458 (10810250), SMAC_00855, SMAC_01458.
- Isocitrate <=> Oxalosuccinate. Isocitrate + NADP+ <=> Oxalosuccinate + NADPH + H+ (R01899, EC 1.1.1.42). Catalysed by isocitrate dehydrogenase: SMAC4_06282 (10803286), SMAC_06282.
- Oxalosuccinate <=> 2-Oxoglutarate. Oxalosuccinate <=> 2-Oxoglutarate + CO2 (R00268, EC 1.1.1.42). Catalysed by isocitrate dehydrogenase: SMAC4_06282, SMAC_06282.
- (S)-Malate <=> Fumarate. (S)-Malate <=> Fumarate + H2O (R01082, EC 4.2.1.2). Catalysed by fumarate hydratase, class II: SMAC4_05224 (10804436), SMAC_05224.
- D-Glucose 1-phosphate <=> ADP-glucose. ADP-glucose + H2O <=> AMP + D-Glucose 1-phosphate (R00951, EC 3.6.1.21). Catalysed by ADP-sugar diphosphatase: SMAC4_01239 (10810042), SMAC_01239.
- D-Glucose 1-phosphate <=> alpha-D-Glucose 6-phosphate (R00959, EC 5.4.2.2). Catalysed by phosphoglucomutase: SMAC4_04221 (10808490), SMAC_04221.
- alpha-D-Glucose 6-phosphate <=> beta-D-Glucose 6-phosphate (R02739, EC 5.1.3.15, 5.3.1.9). Catalysed by glucose-6-phosphate 1-epimerase: SMAC4_04833 (10804960), SMAC_04833; glucose-6-phosphate isomerase: SMAC4_00816 (10807439), SMAC_00816.
- beta-D-Glucose 6-phosphate <=> D-Glucono-1,5-lactone 6-phosphate. beta-D-Glucose 6-phosphate + NADP+ <=> D-Glucono-1,5-lactone 6-phosphate + NADPH + H+ (R02736, EC 1.1.1.363, 1.1.1.49). Catalysed by glucose-6-phosphate 1-dehydrogenase: SMAC4_04606 (10802709), SMAC_04606.
- D-Glucono-1,5-lactone 6-phosphate <=> 6-Phospho-D-gluconate. D-Glucono-1,5-lactone 6-phosphate + H2O <=> 6-Phospho-D-gluconate (R02035, EC 3.1.1.31). Catalysed by 6-phosphogluconolactonase: SMAC4_00174 (10809224), SMAC_00174.
- 6-Phospho-D-gluconate <=> D-Ribulose 5-phosphate. 6-Phospho-D-gluconate + NADP+ <=> D-Ribulose 5-phosphate + CO2 + NADPH + H+ (R01528, EC 1.1.1.44). Catalysed by 6-phosphogluconate dehydrogenase: SMAC4_01516 (10810307), SMAC_01516, SMAC_02832.
- 6-Phospho-D-gluconate <=> D-Ribulose 5-phosphate. 6-Phospho-D-gluconate + NAD+ <=> D-Ribulose 5-phosphate + CO2 + NADH + H+ (R10221, EC 1.1.1.343). Catalysed by 6-phosphogluconate dehydrogenase: SMAC4_01516, SMAC_01516, SMAC_02832.
- beta-D-Glucose 6-phosphate <=> D-Glucono-1,5-lactone 6-phosphate. beta-D-Glucose 6-phosphate + NAD+ <=> D-Glucono-1,5-lactone 6-phosphate + NADH + H+ (R10907, EC 1.1.1.363). Catalysed by glucose-6-phosphate 1-dehydrogenase: SMAC4_04606, SMAC_04606.
- alpha-D-Glucose 6-phosphate <=> beta-D-Fructose 6-phosphate (R02740, EC 5.3.1.9). Catalysed by glucose-6-phosphate isomerase: SMAC4_00816, SMAC_00816.
- alpha-D-Glucose 6-phosphate <=> D-Fructose 6-phosphate (R13199, EC 5.3.1.9). Catalysed by glucose-6-phosphate isomerase: SMAC4_00816, SMAC_00816.
- D-Glucose 1-phosphate <=> D-Glucose 6-phosphate (R08639, EC 5.4.2.2). Catalysed by phosphoglucomutase: SMAC4_04221, SMAC_04221.
- D-Glucose 6-phosphate <=> D-Glucose. ATP + D-Glucose <=> ADP + D-Glucose 6-phosphate (R00299, EC 2.7.1.1). Catalysed by hexokinase: SMAC4_05818 (10803659), SMAC4_03834 (10805170), SMAC4_01265 (10810067), SMAC_01265, SMAC_03834, SMAC_05818.
- D-Glucono-1,5-lactone <=> D-Gluconic acid. D-Glucono-1,5-lactone + H2O <=> D-Gluconic acid (R01519, EC 3.1.1.17). Catalysed by gluconolactonase: SMAC4_06848 (10806548), SMAC_06848.
- D-Gluconic acid <=> 6-Phospho-D-gluconate. ATP + D-Gluconic acid <=> ADP + 6-Phospho-D-gluconate (R01737, EC 2.7.1.12). Catalysed by gluconokinase: SMAC4_04359 (10808622), SMAC_04359, SMAC_07320.
- D-Glucose 6-phosphate <=> D-Fructose 6-phosphate (R00771, EC 5.3.1.9). Catalysed by glucose-6-phosphate isomerase: SMAC4_00816, SMAC_00816.
- D-Glucose 6-phosphate <=> 1D-myo-Inositol 3-phosphate (R07324, EC 5.5.1.4). Catalysed by myo-inositol-1-phosphate synthase: SMAC4_06543 (10803359), SMAC_06543.
- 1D-myo-Inositol 3-phosphate <=> myo-Inositol. 1D-myo-Inositol 3-phosphate + H2O <=> myo-Inositol + Orthophosphate (R01187, EC 3.1.3.25). Catalysed by myo-inositol-1(or 4)-monophosphatase: SMAC4_07400 (10802437), SMAC4_00999 (10807617), SMAC_00999, qaX (SMAC_07400).
- Starch <=> D-Glucose 1-phosphate. Starch + Orthophosphate <=> Amylose + D-Glucose 1-phosphate (R02111, EC 2.4.1.1). Catalysed by glycogen phosphorylase: SMAC4_09126 (10801269), SMAC_09126; glycogen debranching enzyme: SMAC4_01428 (10810220), SMAC_01428.
- Starch <=> Maltose + Dextrin. Starch <=> Dextrin + Maltose (R02112, EC 3.2.1.1). Catalysed by alpha-amylase: SMAC4_08544 (10803416), SMAC4_08465 (10804352), SMAC4_08188 (10808750), SMAC4_03618 (10808893), SMAC_03618, SMAC_08188, SMAC_08465, SMAC_08544.
- Maltodextrin <=> Maltose. Maltodextrin + H2O <=> Maltose (R11262, EC 3.2.1.1). Catalysed by alpha-amylase: SMAC4_08544, SMAC4_08465, SMAC4_08188, SMAC4_03618, SMAC_03618, SMAC_08188, SMAC_08465, SMAC_08544.
- alpha,alpha-Trehalose <=> D-Glucose. alpha,alpha-Trehalose + H2O <=> 2 D-Glucose (R00010, EC 3.2.1.28). Catalysed by alpha,alpha-trehalase: SMAC4_04377 (10800976), SMAC4_00220 (10809266), SMAC_00220, SMAC_04377.
- L-Homoserine <=> O-Succinyl-L-homoserine. Succinyl-CoA + L-Homoserine <=> CoA + O-Succinyl-L-homoserine (R01777, EC 2.3.1.46). Catalysed by homoserine O-acetyltransferase/O-succinyltransferase: SMAC4_07068 (10807231), SMAC_07068.
- O-Succinyl-L-homoserine <=> Succinate + L-Cystathionine. O-Succinyl-L-homoserine + L-Cysteine <=> L-Cystathionine + Succinate (R03260, EC 2.5.1.48). Catalysed by cystathionine gamma-synthase: SMAC4_09398 (10801426), SMAC4_08318 (10801661), SMAC4_08048 (10804933), SMAC_08048, SMAC_08318, SMAC_09398.
- Succinate <=> Succinyl-CoA. GTP + Succinate + CoA <=> GDP + Orthophosphate + Succinyl-CoA (R00432, EC 6.2.1.4). Catalysed by succinyl-CoA synthetase alpha subunit: SMAC4_08470 (10804358), SMAC4_03928 (10805537), SMAC_03928, SMAC_08470; succinyl-CoA synthetase beta subunit: SMAC4_00014 (10809073), SMAC_00014.
- Succinate <=> Succinyl-CoA. ITP + Succinate + CoA <=> IDP + Orthophosphate + Succinyl-CoA (R00727, EC 6.2.1.4). Catalysed by succinyl-CoA synthetase alpha subunit: SMAC4_08470, SMAC4_03928, SMAC_03928, SMAC_08470; succinyl-CoA synthetase beta subunit: SMAC4_00014, SMAC_00014.
- Succinate <=> Fumarate. Quinone + Succinate <=> Hydroquinone + Fumarate (R02164, EC 1.3.5.1). Catalysed by succinate dehydrogenase (ubiquinone) flavoprotein subunit: SMAC4_01605 (10810393), SMAC_01605; succinate dehydrogenase (ubiquinone) iron-sulfur subunit: SMAC4_00236 (10809282), SMAC_00236; succinate dehydrogenase (ubiquinone) cytochrome b560 subunit: SMAC4_05149 (10804287), SMAC_05149; succinate dehydrogenase (ubiquinone) membrane anchor subunit: SMAC4_00413 (10809452), SMAC_00413.
- L-Threonine <=> Glycine. L-Threonine <=> Glycine + Acetaldehyde (R00751, EC 4.1.2.48). Catalysed by threonine aldolase: SMAC4_00221 (10809267), SMAC_00221.
- L-Threonine <=> 2-Oxobutanoate. L-Threonine <=> 2-Oxobutanoate + Ammonia (R00996, EC 4.3.1.19). Catalysed by threonine dehydratase: SMAC4_07383, SMAC4_03112, SMAC_03112, SMAC_07383; L-serine/L-threonine ammonia-lyase: SMAC4_02611, SMAC_02611.
- dTDP-L-rhamnose <=> dTDP-4-oxo-6-deoxy-D-glucose. dTDP-L-rhamnose + NADP+ <=> dTDP-4-oxo-6-deoxy-D-glucose + NADPH + H+ (R08935, EC 1.1.1.-). Catalysed by 3,5-epimerase/4-reductase: SMAC4_07414 (10802451), SMAC_07414.
- Fe-coproporphyrin III <=> Coproporphyrin III. Fe-coproporphyrin III + 2 H+ <=> Coproporphyrin III + Fe2+ (R11329, EC 4.99.1.9). Catalysed by protoporphyrin/coproporphyrin ferrochelatase: SMAC4_00926, SMAC_00926.
- Aminofructose 6-phosphate <=> Iminoerythrose 4-phosphate. Aminofructose 6-phosphate + D-Ribose 5-phosphate <=> Iminoerythrose 4-phosphate + Sedoheptulose 7-phosphate (R06590, EC 2.2.1.1). Catalysed by transketolase: SMAC4_04018, SMAC_04018.
- Cadaverine <=> 5-Aminopentanal. Cadaverine + H2O + Oxygen <=> 5-Aminopentanal + Ammonia + Hydrogen peroxide (R06740, EC 1.4.3.21). Catalysed by primary-amine oxidase: SMAC4_08598, SMAC4_05665, SMAC4_00731, SMAC_00731, SMAC_05665, SMAC_08598.
- AMP <=> ADP. ADP + H2O <=> AMP + Orthophosphate (R00122, EC 3.6.1.5). Catalysed by Golgi apyrase: SMAC_03806.
- AMP <=> ADP. ATP + AMP <=> 2 ADP (R00127, EC 2.7.4.3). Catalysed by adenylate kinase: SMAC4_02310 (10808203), SMAC_02310; adenylate kinase: SMAC4_04509 (10801105), SMAC_04509.
- AMP <=> IMP. AMP + H2O <=> IMP + Ammonia (R00181, EC 3.5.4.6). Catalysed by AMP deaminase: SMAC4_00470 (10809507), SMAC_00470.
- IMP <=> 1-(5'-Phosphoribosyl)-5-formamido-4-imidazolecarboxamide. IMP + H2O <=> 1-(5'-Phosphoribosyl)-5-formamido-4-imidazolecarboxamide (R01127, EC 3.5.4.10). Catalysed by phosphoribosylaminoimidazolecarboxamide formyltransferase / IMP cyclohydrolase: SMAC4_05730 (10803575), SMAC_05730.
- IMP <=> Xanthosine 5'-phosphate. IMP + NAD+ + H2O <=> Xanthosine 5'-phosphate + NADH + H+ (R01130, EC 1.1.1.205). Catalysed by IMP dehydrogenase: SMAC4_02848 (10805809), SMAC_02848.
- AMP <=> ADP. Nucleoside triphosphate + AMP <=> NDP + ADP (R00333, EC 2.7.4.10). Catalysed by nucleoside-triphosphate--adenylate kinase: SMAC4_02934 (10805893), SMAC_02934.
- L-Asparagine <=> L-Aspartate. L-Asparagine + H2O <=> L-Aspartate + Ammonia (R00485, EC 3.5.1.1). Catalysed by L-asparaginase: SMAC4_03341 (10810678), SMAC_03341.
- Sulfate <=> Adenylyl sulfate. ATP + Sulfate <=> Diphosphate + Adenylyl sulfate (R00529, EC 2.7.7.4). Catalysed by sulfate adenylyltransferase: SMAC4_05429 (10804543), SMAC_05429.
- L-Asparagine <=> L-Aspartate. ATP + L-Aspartate + L-Glutamine + H2O <=> AMP + Diphosphate + L-Asparagine + L-Glutamate (R00578, EC 6.3.5.4). Catalysed by asparagine synthase (glutamine-hydrolysing): SMAC4_05583 (10806783), SMAC_05583.
- N-Acetylornithine <=> L-Ornithine. N-Acetylornithine + H2O <=> Acetate + L-Ornithine (R00669, EC 3.5.1.16). Catalysed by acetylornithine deacetylase: SMAC4_12985 (90947816).
- (S)-Lactate <=> Pyruvate. (S)-Lactate + NAD+ <=> Pyruvate + NADH + H+ (R00703, EC 1.1.1.27). Catalysed by L-lactate dehydrogenase: SMAC4_01412 (10810204), SMAC_01412.
- Ethanol <=> Acetaldehyde. Ethanol + NADP+ <=> Acetaldehyde + NADPH + H+ (R00746, EC 1.1.1.2). Catalysed by alcohol dehydrogenase (NADP+): SMAC4_08153 (10801505), SMAC4_06674 (10805287), SMAC4_03462 (10810799), SMAC_03462, SMAC_06674, SMAC_08153.
- Ethanol <=> Acetaldehyde. Ethanol + NAD+ <=> Acetaldehyde + NADH + H+ (R00754, EC 1.1.1.1). Catalysed by S-(hydroxymethyl)glutathione dehydrogenase / alcohol dehydrogenase: SMAC4_06557 (10803373), SMAC_06557; alcohol dehydrogenase, propanol-preferring: SMAC4_02442 (10808330), SMAC4_05994 (10808689), SMAC_02442, SMAC_03199, SMAC_05994.
- 5-Phosphoribosylamine <=> 5-Phospho-alpha-D-ribose 1-diphosphate. 5-Phosphoribosylamine + Diphosphate + L-Glutamate <=> L-Glutamine + 5-Phospho-alpha-D-ribose 1-diphosphate + H2O (R01072, EC 2.4.2.14). Catalysed by amidophosphoribosyltransferase: SMAC4_04380 (10801109), SMAC_04380.
- L-Leucine <=> 4-Methyl-2-oxopentanoate. L-Leucine + 2-Oxoglutarate <=> 4-Methyl-2-oxopentanoate + L-Glutamate (R01090, EC 2.6.1.42). Catalysed by branched-chain amino acid aminotransferase: SMAC4_05595, SMAC4_01473, SMAC4_03391, SMAC_01473, SMAC_03391, SMAC_05595.
- Butanoyl-CoA <=> Crotonoyl-CoA. Butanoyl-CoA + FAD <=> FADH2 + Crotonoyl-CoA (R01175, EC 1.3.8.7). Catalysed by acyl-CoA dehydrogenase: SMAC4_07559 (10801845), SMAC4_00284 (10809328), SMAC_00284, SMAC_07559; short-chain 2-methylacyl-CoA dehydrogenase: SMAC4_04665 (10803883), SMAC_04665.
- alpha-D-Glucose <=> beta-D-Glucose (R01602, EC 5.1.3.3). Catalysed by aldose 1-epimerase: SMAC4_06243 (10802937), SMAC4_05694 (10806062), SMAC4_06055 (10806849), SMAC_05694, SMAC_06055, SMAC_06243.
- beta-D-Glucose <=> beta-D-Glucose 6-phosphate. ATP + beta-D-Glucose <=> ADP + beta-D-Glucose 6-phosphate (R01600, EC 2.7.1.1). Catalysed by hexokinase: SMAC4_05818, SMAC4_03834, SMAC4_01265, SMAC_01265, SMAC_03834, SMAC_05818.
- alpha-D-Glucose <=> alpha-D-Glucose 6-phosphate. ATP + alpha-D-Glucose <=> ADP + alpha-D-Glucose 6-phosphate (R01786, EC 2.7.1.1). Catalysed by hexokinase: SMAC4_05818, SMAC4_03834, SMAC4_01265, SMAC_01265, SMAC_03834, SMAC_05818.
- Homoisocitrate <=> 2-Oxoadipate. Homoisocitrate + NAD+ <=> 2-Oxoadipate + CO2 + NADH + H+ (R01934, EC 1.1.1.87). Catalysed by homoisocitrate dehydrogenase: SMAC4_00496 (10809532), SMAC_00496.
- 2-Hexaprenyl-3-methyl-5-hydroxy-6-methoxy-1,4-benzoquinone <=> Ubiquinone-6. 2-Hexaprenyl-3-methyl-5-hydroxy-6-methoxy-1,4-benzoquinone + S-Adenosyl-L-methionine <=> Ubiquinone-6 + S-Adenosyl-L-homocysteine (R02175, EC 2.1.1.64). Catalysed by polyprenyldihydroxybenzoate methyltransferase / 3-demethylubiquinol 3-O-methyltransferase: SMAC4_07908, SMAC_07908.
- N-Acetylornithine <=> N-Acetyl-L-glutamate 5-semialdehyde. N-Acetylornithine + 2-Oxoglutarate <=> N-Acetyl-L-glutamate 5-semialdehyde + L-Glutamate (R02283, EC 2.6.1.11). Catalysed by acetylornithine aminotransferase: SMAC4_04149 (10804104), SMAC_04149.
- Bilirubin <=> Biliverdin. 2 Bilirubin + Oxygen <=> 2 Biliverdin + 2 H2O (R02394, EC 1.3.3.5). Catalysed by bilirubin oxidase: SMAC4_07604 (10805503), SMAC_07604.
- Prunasin <=> Mandelonitrile. Prunasin + H2O <=> Mandelonitrile + D-Glucose (R02558, EC 3.2.1.21). Catalysed by beta-glucosidase: SMAC4_02293, SMAC_02293; beta-glucosidase: SMAC4_08511, SMAC4_04515, SMAC4_08072, SMAC4_05638, SMAC4_03085, SMAC4_03290, SMAC_03085, SMAC_03290, SMAC_04515, SMAC_05638, SMAC_06603, SMAC_06604, SMAC_08072, SMAC_08511.
- Prunasin <=> Amygdalin. Prunasin + D-Glucose <=> Amygdalin + H2O (R02985, EC 3.2.1.21). Catalysed by beta-glucosidase: SMAC4_02293, SMAC_02293; beta-glucosidase: SMAC4_08511, SMAC4_04515, SMAC4_08072, SMAC4_05638, SMAC4_03085, SMAC4_03290, SMAC_03085, SMAC_03290, SMAC_04515, SMAC_05638, SMAC_06603, SMAC_06604, SMAC_08072, SMAC_08511.
- (S)-3-Hydroxybutanoyl-CoA <=> Crotonoyl-CoA. (S)-3-Hydroxybutanoyl-CoA <=> Crotonoyl-CoA + H2O (R03026, EC 4.2.1.17). Catalysed by enoyl-CoA hydratase: SMAC4_02210 (10808047), SMAC_02210.
- (S)-2-Methylbutanoyl-CoA <=> 2-Methylbut-2-enoyl-CoA. (S)-2-Methylbutanoyl-CoA + Acceptor <=> 2-Methylbut-2-enoyl-CoA + Reduced acceptor (R03172, EC 1.3.8.5, 1.3.8.7). Catalysed by acyl-CoA dehydrogenase: SMAC4_07559, SMAC4_00284, SMAC_00284, SMAC_07559; short-chain 2-methylacyl-CoA dehydrogenase: SMAC4_04665, SMAC_04665.
- Links (S)-2-Methylbutanoyl-CoA and CoA. (S)-2-Methylbutanoyl-CoA + Enzyme N6-(dihydrolipoyl)lysine <=> CoA + [Dihydrolipoyllysine-residue (2-methylpropanoyl)transferase] S-(2-methylbutanoyl)dihydrolipoyllysine (R03174, EC 2.3.1.168). Catalysed by 2-oxoisovalerate dehydrogenase E2 component (dihydrolipoyl transacylase): SMAC4_04361 (10808624), SMAC_04361.
- Lathosterol <=> 5alpha-Cholest-8-en-3beta-ol (R03353, EC 5.3.3.5). Catalysed by cholestenol Delta-isomerase: SMAC4_06475, SMAC_06475.
- 5-Phosphoribosylamine <=> 5'-Phosphoribosylglycinamide. ATP + 5-Phosphoribosylamine + Glycine <=> ADP + Orthophosphate + 5'-Phosphoribosylglycinamide (R04144, EC 6.3.4.13). Catalysed by phosphoribosylamine--glycine ligase / phosphoribosylformylglycinamidine cyclo-ligase: SMAC4_02248 (10808083), SMAC_02248.
- 5'-Phosphoribosylglycinamide <=> 5'-Phosphoribosyl-N-formylglycinamide. 10-Formyltetrahydrofolate + 5'-Phosphoribosylglycinamide <=> Tetrahydrofolate + 5'-Phosphoribosyl-N-formylglycinamide (R04325, EC 2.1.2.2). Catalysed by phosphoribosylglycinamide formyltransferase: SMAC4_01524 (10810315), SMAC_01524.
- 5'-Phosphoribosyl-N-formylglycinamide <=> 2-(Formamido)-N1-(5'-phosphoribosyl)acetamidine. ATP + 5'-Phosphoribosyl-N-formylglycinamide + L-Glutamine + H2O <=> ADP + Orthophosphate + 2-(Formamido)-N1-(5'-phosphoribosyl)acetamidine + L-Glutamate (R04463, EC 6.3.5.3). Catalysed by phosphoribosylformylglycinamidine synthase: SMAC4_03769 (10805107), SMAC_03769.
- 2-(Formamido)-N1-(5'-phosphoribosyl)acetamidine <=> Aminoimidazole ribotide. ATP + 2-(Formamido)-N1-(5'-phosphoribosyl)acetamidine <=> ADP + Orthophosphate + Aminoimidazole ribotide (R04208, EC 6.3.3.1). Catalysed by phosphoribosylamine--glycine ligase / phosphoribosylformylglycinamidine cyclo-ligase: SMAC4_02248, SMAC_02248.
- 1-(5-Phospho-D-ribosyl)-5-amino-4-imidazolecarboxylate <=> Aminoimidazole ribotide. 1-(5-Phospho-D-ribosyl)-5-amino-4-imidazolecarboxylate <=> Aminoimidazole ribotide + CO2 (R04209, EC 4.1.1.21). Catalysed by phosphoribosylaminoimidazole carboxylase: SMAC4_02914 (10805873), SMAC_02914.
- 1-(5-Phospho-D-ribosyl)-5-amino-4-imidazolecarboxylate <=> 1-(5'-Phosphoribosyl)-5-amino-4-(N-succinocarboxamide)-imidazole. ATP + 1-(5-Phospho-D-ribosyl)-5-amino-4-imidazolecarboxylate + L-Aspartate <=> ADP + Orthophosphate + 1-(5'-Phosphoribosyl)-5-amino-4-(N-succinocarboxamide)-imidazole (R04591, EC 6.3.2.6). Catalysed by phosphoribosylaminoimidazole-succinocarboxamide synthase: SMAC4_02892 (10805853), SMAC_02892.
- 1-(5'-Phosphoribosyl)-5-amino-4-(N-succinocarboxamide)-imidazole <=> 1-(5'-Phosphoribosyl)-5-amino-4-imidazolecarboxamide. 1-(5'-Phosphoribosyl)-5-amino-4-(N-succinocarboxamide)-imidazole <=> Fumarate + 1-(5'-Phosphoribosyl)-5-amino-4-imidazolecarboxamide (R04559, EC 4.3.2.2). Catalysed by adenylosuccinate lyase: SMAC4_05360 (10803845), SMAC_05360.
- 1-(5'-Phosphoribosyl)-5-amino-4-imidazolecarboxamide <=> 1-(5'-Phosphoribosyl)-5-formamido-4-imidazolecarboxamide. 10-Formyltetrahydrofolate + 1-(5'-Phosphoribosyl)-5-amino-4-imidazolecarboxamide <=> Tetrahydrofolate + 1-(5'-Phosphoribosyl)-5-formamido-4-imidazolecarboxamide (R04560, EC 2.1.2.3). Catalysed by phosphoribosylaminoimidazolecarboxamide formyltransferase / IMP cyclohydrolase: SMAC4_05730, SMAC_05730.
- (2S,3S)-3-Hydroxy-2-methylbutanoyl-CoA <=> 2-Methylbut-2-enoyl-CoA. (2S,3S)-3-Hydroxy-2-methylbutanoyl-CoA <=> 2-Methylbut-2-enoyl-CoA + H2O (R04204, EC 4.2.1.17). Catalysed by enoyl-CoA hydratase: SMAC4_02210, SMAC_02210.
- Homoisocitrate <=> (Z)-But-1-ene-1,2,4-tricarboxylate. Homoisocitrate <=> (Z)-But-1-ene-1,2,4-tricarboxylate + H2O (R04371, EC 4.2.1.36). Catalysed by homoaconitate hydratase: SMAC4_05116 (10804255), SMAC_05116.
- Lathosterol <=> 7-Dehydrocholesterol. Lathosterol + 2 Ferrocytochrome b5 + Oxygen + 2 H+ <=> 7-Dehydrocholesterol + 2 Ferricytochrome b5 + 2 H2O (R07215, EC 1.14.19.20). Catalysed by Delta7-sterol 5-desaturase: SMAC4_07109, SMAC4_08592, SMAC_07109, SMAC_08592.
- 1,7-Dimethylxanthine <=> 1,7-Dimethyluric acid. 1,7-Dimethylxanthine + Oxygen + H2O <=> 1,7-Dimethyluric acid + Hydrogen peroxide (R07977, EC 1.17.3.2). Catalysed by xanthine dehydrogenase/oxidase: SMAC4_04084 (10804043), SMAC_04084.
- Very-long-chain (3R)-3-hydroxyacyl-CoA <=> Very-long-chain 3-oxoacyl-CoA. Very-long-chain (3R)-3-hydroxyacyl-CoA + NADP+ <=> Very-long-chain 3-oxoacyl-CoA + NADPH + H+ (R10826, EC 1.1.1.330). Catalysed by 17beta-estradiol 17-dehydrogenase / very-long-chain 3-oxoacyl-CoA reductase: SMAC4_01146 (10807759), SMAC_01146.
- Very-long-chain (3R)-3-hydroxyacyl-CoA <=> Very-long-chain trans-2,3-dehydroacyl-CoA. Very-long-chain (3R)-3-hydroxyacyl-CoA <=> Very-long-chain trans-2,3-dehydroacyl-CoA + H2O (R10827, EC 4.2.1.134). Catalysed by very-long-chain (3R)-3-hydroxyacyl-CoA dehydratase: SMAC4_01940 (10806377), SMAC_01940.
- Very-long-chain trans-2,3-dehydroacyl-CoA <=> Very-long-chain acyl-CoA. Very-long-chain acyl-CoA + NADP+ <=> Very-long-chain trans-2,3-dehydroacyl-CoA + NADPH + H+ (R10828, EC 1.3.1.93). Catalysed by very-long-chain enoyl-CoA reductase: SMAC4_04071 (10804038), SMAC_04071.
- UDP-glucose <=> D-Glucose 1-phosphate. UTP + D-Glucose 1-phosphate <=> Diphosphate + UDP-glucose (R00289, EC 2.7.7.9). Catalysed by UTP--glucose-1-phosphate uridylyltransferase: SMAC4_04810 (10804941), SMAC_04810.
- UDP-glucose <=> Amylose. UDP-glucose + Amylose <=> UDP + Amylose (R00292, EC 2.4.1.11). Catalysed by glycogen synthase: SMAC4_06646 (10803557), SMAC_06646; glycogenin: SMAC4_06637 (10803548), SMAC_06637.
- D-Fructose <=> D-Fructose 6-phosphate. ATP + D-Fructose <=> ADP + D-Fructose 6-phosphate (R00760, EC 2.7.1.1). Catalysed by hexokinase: SMAC4_05818, SMAC4_03834, SMAC4_01265, SMAC_01265, SMAC_03834, SMAC_05818.
- Sucrose <=> D-Fructose. Sucrose + H2O <=> D-Fructose + D-Glucose (R00801, EC 3.2.1.20). Catalysed by alpha-glucosidase: SMAC4_08660 (10801755), SMAC4_05780 (10803623), SMAC4_08332 (10804788), SMAC4_02134 (10807974), SMAC_05780, SMAC_08332, SMAC_08660.
- UDP-glucose <=> alpha,alpha'-Trehalose 6-phosphate. UDP-glucose + alpha-D-Glucose 6-phosphate <=> UDP + alpha,alpha'-Trehalose 6-phosphate (R02737, EC 2.4.1.15). Catalysed by trehalose 6-phosphate synthase: SMAC4_06043 (10806837), SMAC_06043; trehalose 6-phosphate synthase/phosphatase: SMAC4_07606 (10805505).
- alpha,alpha'-Trehalose 6-phosphate <=> alpha,alpha-Trehalose. alpha,alpha'-Trehalose 6-phosphate + H2O <=> alpha,alpha-Trehalose + Orthophosphate (R02778, EC 3.1.3.12). Catalysed by trehalose 6-phosphate synthase/phosphatase: SMAC4_07606.
- (S)-3-Methyl-2-oxopentanoic acid + Enzyme N6-(lipoyl)lysine <=> [Dihydrolipoyllysine-residue (2-methylpropanoyl)transferase] S-(2-methylbutanoyl)dihydrolipoyllysine + CO2 (R04225, EC 1.2.4.4). Catalysed by 2-oxoisovalerate dehydrogenase E1 component subunit alpha: SMAC4_00684 (10807314), SMAC_00684; 2-oxoisovalerate dehydrogenase E1 component subunit beta: SMAC4_06335 (10803303), SMAC_06335.
- Prephytoene diphosphate <=> all-trans-Phytoene + Diphosphate (R07270, EC 2.5.1.32). Catalysed by 15-cis-phytoene synthase / lycopene beta-cyclase: SMAC4_01277, putative_al2.
- Episterol + 2 Ferrocytochrome b5 + Oxygen + 2 H+ <=> 5,7,24(28)-Ergostatrienol + 2 Ferricytochrome b5 + 2 H2O (R07505). Catalysed by Delta7-sterol 5-desaturase: SMAC4_07109, SMAC4_08592, SMAC_07109, SMAC_08592.
- Enzyme N6-(dihydrolipoyl)lysine + NAD+ <=> Enzyme N6-(lipoyl)lysine + NADH + H+ (R07618, EC 1.8.1.4). Catalysed by dihydrolipoyl dehydrogenase: SMAC4_08297, SMAC_08297.

Other genes on the map
- SMAC4_03488 (10808991): pyruvate decarboxylase [K01568; EC 4.1.1.1]
- SMAC4_03633 (10809002): pyruvate decarboxylase [K01568; EC 4.1.1.1]
- SMAC_03488: uncharacterized protein [K01568; EC 4.1.1.1]
- SMAC_03633: uncharacterized protein [K01568; EC 4.1.1.1]
- SMAC_07302: uncharacterized protein [K20247; EC 4.4.1.36]
- SMAC4_01474 (10810265): trehalose 6-phosphate synthase complex regulatory subunit [K22337]
- SMAC_01474: uncharacterized protein [K22337]

Name of this pathway: Biosynthesis of secondary metabolites - Sordaria macrospora
KEGG pathway smp01110

Modules complete in this genome
- Valine/isoleucine biosynthesis, pyruvate => valine / 2-oxobutanoate => isoleucine (M00019)
- Tryptophan biosynthesis, chorismate => tryptophan (M00023)
- Phenylalanine biosynthesis, chorismate => phenylpyruvate => phenylalanine (M00024)
- C10-C20 isoprenoid biosynthesis, non-plant eukaryotes (M00367)
- Histidine biosynthesis, PRPP => histidine (M00026)
- Glyoxylate cycle (M00012)
- Ergocalciferol biosynthesis, FPP => ergosterol/ergocalciferol (M00102)
- Threonine biosynthesis, aspartate => homoserine => threonine (M00018)
- C5 isoprenoid biosynthesis, mevalonate pathway (M00095)
- Lycopene biosynthesis, geranylgeranyl-PP => lycopene (M00097)
- Leucine biosynthesis, 2-oxoisovalerate => 2-oxoisocaproate (M00432)
- Heme biosynthesis, animals and fungi, glycine => heme (M00868)
- Ergothioneine biosynthesis, fungi, histidine => ergothioneine (M01061)
- Ferricrocin biosynthesis, ornithine => ferricrocin (M01070)
- Neurosporaxanthin biosynthesis, fungi, lycopene => neurosporaxanthin (M01042)
